One subsystem of GCA_013393365.1 (dienerlab/2026_strain_course), a genome-scale metabolic model of an organism or community that the file does not name: 3 reactions and 3 genes.

reaction | equation | compartment | EC | gene rule | PMID
UDP-3-O-[(3R)-3-hydroxymyristoyl]-N-acetylglucosamine amidohydrolase | H2O + UDP-3-O-(beta-hydroxymyristoyl)-N-acetylglucosamine ⇌ Acetate + UDP-3-O-(beta-hydroxymyristoyl)-D-glucosamine | cytosol | 3.5.1.108 | AP022321_1_1268 | -
UDP-2,3-bis(3-hydroxytetradecanoyl)glucosamine:2,3-bis-(3-hydroxytetradecanoyl)-alpha-D-glucosaminyl-1-phosphate 2,3-bis(3-hydroxytetradecanoyl)-glucosaminyltransferase | UDP-2,3-bis(3-hydroxytetradecanoyl)glucosamine + Lipid X ⇌ UDP + Lipid A disaccharide | cytosol | 2.4.1.182 | AP022321_1_1264 | -
ATP:2,3,2',3'-tetrakis(3-hydroxytetradecanoyl)-D-glucosaminyl-beta-D-1,6-glucosaminyl-alpha-phosphate 4-O'-phosphotransferase | ATP + Lipid A disaccharide → H+ + ADP + Lipid IV(A) | cytosol | 2.7.1.130 | AP022321_1_1261 | -

Subsystem: lipid IVA biosynthesis (H. pylori)